One subsystem of bit25955-sup-0003-suppdata-s3 (SifIngi/adipic_acid_cell_factory_design), a genome-scale metabolic model of an organism or community that the file does not name: 44 reactions and 29 genes.

- H2O + Nicotinamide adenine dinucleotide + Phenylacetaldehyde → 2 H+ + Nicotinamide adenine dinucleotide - reduced + Phenylacetic acid in the cytoplasm. aldehyde dehydrogenase (phenylacetaldehyde, NAD) (EC 1.2.1.5), encoded by CTRG_00532.
- H2O + Nicotinamide adenine dinucleotide + Indole-3-acetaldehyde → 2 H+ + Nicotinamide adenine dinucleotide - reduced + Indole-3-acetate in the mitochondrion. aldehyde dehydrogenase (indole-3-acetaldehyde, NAD), mitochondrial (EC 1.2.1.3), encoded by CTRG_01342.
- H2O + Nicotinamide adenine dinucleotide phosphate + Indole-3-acetaldehyde → 2 H+ + Nicotinamide adenine dinucleotide phosphate - reduced + Indole-3-acetate in the mitochondrion. aldehyde dehydrogenase (indole-3-acetaldehyde, NADP), mitochondrial (EC 1.2.1.3), encoded by CTRG_01342.
- H2O + 2-Phenylacetamide → Ammonium + Phenylacetic acid in the cytoplasm. amidase (EC 3.5.1.4), encoded by CTRG_03939 or CTRG_04986.
- H2O + Indole-3-acetamide → Ammonium + Indole-3-acetate in the cytoplasm. amidase (EC 3.5.1.4), encoded by CTRG_03939 or CTRG_04986.
- 2 Hydrogen peroxide → 2 H2O + O2 in the cytoplasm. catalase (EC 1.11.1.6), encoded by CTRG_04203.
- 2 Hydrogen peroxide → O2 + 2 H2O in the peroxisome. catalase A, peroxisomal (EC 1.11.1.6), encoded by CTRG_04203.
- H2O + Phosphoenolpyruvate + D-Erythrose 4-phosphate → 2-Dehydro-3-deoxy-D-arabino-heptonate 7-phosphate + Phosphate in the cytoplasm. 3-deoxy-D-arabino-heptulosonate 7-phosphate synthetase (EC 2.5.1.54), encoded by CTRG_01425 or CTRG_04527.
- 2-Dehydro-3-deoxy-D-arabino-heptonate 7-phosphate → Phosphate + 3-Dehydroquinate in the cytoplasm. 3-dehydroquinate dehydratase (EC 4.2.3.4), encoded by CTRG_00061.
- 3-Dehydroquinate → H2O + 3-Dehydroshikimate in the cytoplasm. 3-dehydroquinate dehydratase (EC 4.2.1.10), encoded by CTRG_01731.
- H+ + Nicotinamide adenine dinucleotide phosphate - reduced + 3-Dehydroshikimate → Nicotinamide adenine dinucleotide phosphate + Shikimate in the cytoplasm. shikimate dehydrogenase (EC 1.14.13.9), encoded by CTRG_00061.
- ATP + Shikimate → H+ + ADP + Shikimate 3-phosphate in the cytoplasm. shikimate kinase (EC 1.14.13.9), encoded by CTRG_00061.
- Phosphoenolpyruvate + Shikimate 3-phosphate → Phosphate + 5-O-(1-Carboxyvinyl)-3-phosphoshikimate in the cytoplasm. 3-phosphoshikimate 1-carboxyvinyltransferase, irreversible (EC 1.14.13.9), encoded by CTRG_00061.
- 5-O-(1-Carboxyvinyl)-3-phosphoshikimate → Phosphate + chorismate in the cytoplasm. chorismate synthase (EC 4.2.3.5), encoded by CTRG_02650.
- chorismate → Prephenate in the cytoplasm. chorismate mutase (EC 5.4.99.5), encoded by CTRG_03957.
- Nicotinamide adenine dinucleotide + Prephenate → Nicotinamide adenine dinucleotide - reduced + 3-(4-Hydroxyphenyl)pyruvate + CO2 in the cytoplasm. prephenate dehydrogenase (EC 1.3.1.12), encoded by CTRG_00228.
- 3-(4-Hydroxyphenyl)pyruvate + O2 → CO2 + Homogentisate in the cytoplasm. 4-Hydroxyphenylpyruvate:oxygen oxidoreductase, encoded by CTRG_01779.
- O2 + Homogentisate → H+ + 4-Maleylacetoacetate in the cytoplasm. Homogentisate:oxygen 1,2-oxidoreductase (decyclizing), no gene assigned.
- 4-Maleylacetoacetate → 4-Fumarylacetoacetate in the cytoplasm. maleylacetoacetate isomerase (EC 5.2.1.2), no gene assigned.
- H2O + 4-Fumarylacetoacetate → H+ + Fumarate + Acetoacetate in the cytoplasm. fumarylacetoacetase (EC 3.7.1.2), no gene assigned.
- 3-(4-Hydroxyphenyl)pyruvate + L-Glutamate → 2-Oxoglutarate + L-Tyrosine in the cytoplasm. tyrosine transaminase, irreversible (EC 2.6.1.1, 2.6.1.5, 2.6.1.57), encoded by CTRG_01079.
- 2-Oxoglutarate + L-Phenylalanine ⇌ L-Glutamate + Phenylpyruvate in the cytoplasm. phenylalanine transaminase (EC 2.6.1.5), encoded by CTRG_01079.
- 2-Oxoglutarate + L-Tryptophan ⇌ L-Glutamate + Indolepyruvate in the cytoplasm. tryptophan transaminase (EC 2.6.1.5), encoded by CTRG_01079.
- H+ + Indolepyruvate ⇌ CO2 + Indole-3-acetaldehyde in the cytoplasm. Indole-3-pyruvate decarboxylase (EC 4.1.1.1), encoded by CTRG_00232 or CTRG_02361 or CTRG_03826.
- H2O + Nicotinamide adenine dinucleotide phosphate + Indole-3-acetaldehyde → 2 H+ + Nicotinamide adenine dinucleotide phosphate - reduced + Indole-3-acetate in the cytoplasm. aldehyde dehydrogenase (indole-3-acetaldehyde, NADP) (EC 1.2.1.3), encoded by CTRG_01342.
- O2 + Phenylpyruvate → CO2 + 2-Hydroxyphenylacetate in the cytoplasm. Phenylpyruvate:oxygen oxidoreductase (EC 1.13.11.27), encoded by CTRG_01779.
- Nicotinamide adenine dinucleotide phosphate + Prephenate → 3-(4-Hydroxyphenyl)pyruvate + CO2 + Nicotinamide adenine dinucleotide phosphate - reduced in the cytoplasm. prephenate dehydrogenase (NADP) (EC 1.3.1.13), encoded by CTRG_00228.
- H2O + Phosphoenolpyruvate + D-Erythrose 4-phosphate → 2-Dehydro-3-deoxy-D-arabino-heptonate 7-phosphate + Phosphate in the mitochondrion. 2-deoxy-D-arabino-heptulosonate 7-phosphate synthetase, mitochondrial (EC 2.5.1.54), encoded by CTRG_01435 or CTRG_04527.
- Acetyl-CoA + Spermine → H+ + Coenzyme A + N1-Acetylspermine in the cytoplasm. diamine transaminase (EC 2.3.1.57), no gene assigned.
- H+ + Nicotinamide adenine dinucleotide phosphate - reduced + 2 N-Formyl-L-tyrosine → Nicotinamide adenine dinucleotide phosphate + N,N-bisformyl-dityrosine in the cytoplasm. N-formyltyrosine oxidase (EC 1.6.2.4), encoded by CTRG_00485.
- N-(5-Phospho-D-ribosyl)anthranilate → 1-(2-Carboxyphenylamino)-1-deoxy-D-ribulose 5-phosphate in the cytoplasm. phosphoribosylanthranilate isomerase (irreversible) (EC 5.3.1.24), encoded by CTRG_04286.
- H+ + 1-(2-Carboxyphenylamino)-1-deoxy-D-ribulose 5-phosphate → H2O + CO2 + C'-(3-Indolyl)-glycerol 3-phosphate in the cytoplasm. indole-3-glycerol-phosphate synthase (EC 4.1.3.27), encoded by CTRG_00931 or CTRG_03500.
- L-Serine + C'-(3-Indolyl)-glycerol 3-phosphate → H2O + L-Tryptophan + Glyceraldehyde 3-phosphate in the cytoplasm. tryptophan synthase (indoleglycerol phosphate) (EC 4.2.1.20), encoded by CTRG_04034.
- O2 + L-Tryptophan → L-Formylkynurenine in the cytoplasm. L-Tryptophan:oxygen 2,3-oxidoreductase (decyclizing) (EC 1.13.11.52), encoded by CTRG_05778.
- H2O + L-Formylkynurenine → H+ + Formate + L-Kynurenine in the cytoplasm. N-Formyl-L-kynurenine amidohydrolase (EC 2.6.1.7), encoded by CTRG_03703.
- H2O + L-Kynurenine → H+ + L-Alanine + Anthranilate in the cytoplasm. kynureninase (EC 3.7.1.3), encoded by CTRG_03162.
- H+ + O2 + Nicotinamide adenine dinucleotide phosphate - reduced + L-Kynurenine → H2O + Nicotinamide adenine dinucleotide phosphate + 3-Hydroxy-L-kynurenine in the cytoplasm. kynurenine 3-monooxygenase (EC 1.14.13.9), encoded by CTRG_06171.
- H2O + 3-Hydroxy-L-kynurenine → 3-Hydroxyanthranilate + L-Alanine in the cytoplasm. 3-Hydroxy-L-kynurenine hydrolase (EC 3.7.1.3), encoded by CTRG_03162.
- O2 + 3-Hydroxyanthranilate → H+ + 2-Amino-3-carboxymuconate semialdehyde in the cytoplasm. 3-hydroxyanthranilate 3,4-dioxygenase (EC 1.13.11.6), encoded by CTRG_00583.
- H2O + L-Formylkynurenine → H+ + L-Alanine + Formylanthranilate in the cytoplasm. L-Formylkynurenine hydrolase (EC 3.7.1.3), encoded by CTRG_03162.
- H2O + Formylanthranilate → H+ + Anthranilate + Formate in the cytoplasm. Formylanthranilate amidohydrolase (EC 2.6.1.7), encoded by CTRG_03703.
- Acetyl-CoA + Spermidine → H+ + Coenzyme A + N1-Acetylspermidine in the cytoplasm. Spermidine acetyltransferase (EC 2.3.1.57), no gene assigned.
- 3-(4-Hydroxyphenyl)pyruvate + L-Glutamate → 2-Oxoglutarate + L-Tyrosine in the mitochondrion. tyrosine transaminase, irreversible (mitochondrial) (EC 2.6.1.1), encoded by CTRG_02668.
- 3-(4-Hydroxyphenyl)pyruvate + L-Glutamate → 2-Oxoglutarate + L-Tyrosine in the peroxisome. tyrosine transaminase, irreversible (peroxisomal) (EC 2.6.1.1), encoded by CTRG_02668.

Genes: CTRG_01779, CTRG_00583, CTRG_00532, CTRG_01342, CTRG_03939, CTRG_04986, CTRG_04203, CTRG_03957, CTRG_02650, CTRG_01425, CTRG_04527, CTRG_01435, CTRG_00061, CTRG_01731, CTRG_03703, CTRG_03162, CTRG_00931, CTRG_03500, CTRG_00232, CTRG_02361, CTRG_03826, CTRG_06171, CTRG_00485, CTRG_01079, CTRG_00228, CTRG_04286, CTRG_05778, CTRG_04034, CTRG_02668

Subsystem: Tyrosine, Tryptophan, and Phenylalanine Metabolism